One subsystem of AGORA2 Bacillus cereus VD107, a genome-scale metabolic model of Bacillus cereus VD107, version 2.01: 10 reactions and 16 genes.

- L-Glutamate 1-semialdehyde ⇌ 5-Amino-4-oxopentanoate in the cytosol. glutamate-1-semialdehyde aminotransferase (EC 5.4.3.8), encoded by IIM_RS23005 or IIM_RS16695. MetaNetX MNXR2422.
- 2 5-Amino-4-oxopentanoate → 2 H2O + H+ + Porphobilinogen in the cytosol. Porphobilinogen Synthase (EC 4.2.1.24), encoded by IIM_RS16700. Rhea 24067; KEGG R00036; MetaNetX MNXR103095.
- H2O + 4 Porphobilinogen → Hydroxymethylbilane + 4 Ammonium in the cytosol. Hydroxymethylbilane Synthase (EC 2.5.1.61, 4.3.1.8), encoded by IIM_RS16710. Rhea 13188; KEGG R00084; MetaNetX MNXR100658.
- Hydroxymethylbilane → H2O + Uroporphyrinogen III in the cytosol. Uroporphyrinogen-Iii Synthase (EC 4.2.1.75), encoded by (IIM_RS16705 or WP_002173630.1 or IIM_RS06175) or (WP_002171862.1 or IIM_RS07300). KEGG R03165; MetaNetX MNXR105139.
- 4 H+ + Uroporphyrinogen III → 4 CO2 + Coproporphyrinogen III in the cytosol. Uroporphyrinogen Decarboxylase (Uroporphyrinogen Iii) (EC 4.1.1.37), encoded by IIM_RS01495. KEGG R03197; MetaNetX MNXR105140.
- Coproporphyrinogen III + 2 H+ + O2 → 2 CO2 + 2 H2O + Protoporphyrinogen IX in the cytosol. Coproporphyrinogen Oxidase (O2 Required) (EC 1.3.3.3), encoded by IIM_RS16010. Rhea 18260; KEGG R03220; MetaNetX MNXR96880.
- 3 O2 + 2 Protoporphyrinogen IX → 6 H2O + 2 Protoporphyrin in the cytosol. protoporphyrin hydrolase (EC 1.3.3.4), encoded by IIM_RS07640 or IIM_RS01505. MetaNetX MNXR69777.
- Fe2+ + Protoporphyrin → 2 H+ + Protoheme in the cytosol. Ferrochelatase, Cytosol, encoded by IIM_RS01865 or IIM_RS01500. MetaNetX MNXR70157.
- Farnesyl diphosphate + H2O + Protoheme → Heme O + Diphosphate in the cytosol. Heme O synthase (EC 2.5.1.-), encoded by IIM_RS14175. MetaNetX MNXR83103.
- UroporphyrinogenI + 4 H+ → 4 CO2 + Coproporphyrinogen I in the cytosol. uroporphyrinogen decarboxylase (uroporphyrinogen I) (EC 4.1.1.37), encoded by IIM_RS01495. MetaNetX MNXR5289.

Genes: IIM_RS16010, IIM_RS01865, IIM_RS01500, IIM_RS23005, IIM_RS16695, IIM_RS14175, IIM_RS16710, IIM_RS16700, IIM_RS07640, IIM_RS01505, IIM_RS16705, WP_002173630.1, IIM_RS06175, WP_002171862.1, IIM_RS07300, IIM_RS01495

Subsystem: Heme synthesis